Fatty acid metabolism - Coturnix japonica (Japanese quail) (part 1 of 2)
KEGG pathway cjo01212
Organism: Coturnix japonica (Japanese quail) (Eukaryotes > Animals > Birds > Galliformes)
The steps and any description are KEGG's general ones. This genome's genes are matched to them by orthology.
Class: Pathway map

## Fatty acid biosynthesis, elongation (module M00083, complete in this genome)
Step 1: Acetyl-[acyl-carrier protein] + Malonyl-[acyl-carrier protein] => Acetoacetyl-[acp]. Acetyl-[acyl-carrier protein] + Malonyl-[acyl-carrier protein] <=> Acetoacetyl-[acp] + CO2 + Acyl-carrier protein (R04355, EC 2.3.1.179, 2.3.1.85). Catalysed by fatty acid synthase, animal type: FASN (107322058); 3-oxoacyl-[acyl-carrier-protein] synthase II: OXSM (107309295).
Step 2: Acetoacetyl-[acp] => (3R)-3-Hydroxybutanoyl-[acyl-carrier protein]. (3R)-3-Hydroxybutanoyl-[acyl-carrier protein] + NADP+ <=> Acetoacetyl-[acp] + NADPH + H+ (R04533, EC 2.3.1.85, 1.1.1.-). Catalysed by fatty acid synthase, animal type: FASN; carbonyl reductase 4 / 3-oxoacyl-[acyl-carrier protein] reductase beta subunit: CBR4 (107313084).
Step 3: (3R)-3-Hydroxybutanoyl-[acyl-carrier protein] => But-2-enoyl-[acyl-carrier protein]. (3R)-3-Hydroxybutanoyl-[acyl-carrier protein] <=> But-2-enoyl-[acyl-carrier protein] + H2O (R04428, EC 2.3.1.85, 4.2.1.-). Catalysed by fatty acid synthase, animal type: FASN; 3-hydroxyacyl-thioester dehydratase, animal type: HTD2 (116654008).
Step 4: But-2-enoyl-[acyl-carrier protein] => Butyryl-[acp]. Butyryl-[acp] + NADP+ <=> But-2-enoyl-[acyl-carrier protein] + NADPH + H+ (R04430, EC 2.3.1.85, 1.3.1.-). Catalysed by fatty acid synthase, animal type: FASN; mitochondrial enoyl-[acyl-carrier protein] reductase / trans-2-enoyl-CoA reductase: MECR (107324010).
Step 5: Butyryl-[acp] + Malonyl-[acyl-carrier protein] => 3-Oxohexanoyl-[acp]. Butyryl-[acp] + Malonyl-[acyl-carrier protein] <=> 3-Oxohexanoyl-[acp] + CO2 + Acyl-carrier protein (R04952, EC 2.3.1.179, 2.3.1.85). Catalysed by fatty acid synthase, animal type: FASN; 3-oxoacyl-[acyl-carrier-protein] synthase II: OXSM.
Step 6: 3-Oxohexanoyl-[acp] => (3R)-3-Hydroxyhexanoyl-[acyl-carrier protein]. (3R)-3-Hydroxyhexanoyl-[acyl-carrier protein] + NADP+ <=> 3-Oxohexanoyl-[acp] + NADPH + H+ (R04953, EC 2.3.1.85, 1.1.1.-). Catalysed by fatty acid synthase, animal type: FASN; carbonyl reductase 4 / 3-oxoacyl-[acyl-carrier protein] reductase beta subunit: CBR4.
Step 7: (3R)-3-Hydroxyhexanoyl-[acyl-carrier protein] => trans-Hex-2-enoyl-[acp]. (3R)-3-Hydroxyhexanoyl-[acyl-carrier protein] <=> trans-Hex-2-enoyl-[acp] + H2O (R04954, EC 2.3.1.85, 4.2.1.-). Catalysed by fatty acid synthase, animal type: FASN; 3-hydroxyacyl-thioester dehydratase, animal type: HTD2.
Step 8: trans-Hex-2-enoyl-[acp] => Hexanoyl-[acp]. Hexanoyl-[acp] + NADP+ <=> trans-Hex-2-enoyl-[acp] + NADPH + H+ (R04956, EC 2.3.1.85, 1.3.1.-). Catalysed by fatty acid synthase, animal type: FASN; mitochondrial enoyl-[acyl-carrier protein] reductase / trans-2-enoyl-CoA reductase: MECR.
Step 9: Hexanoyl-[acp] + Malonyl-[acyl-carrier protein] => 3-Oxooctanoyl-[acp]. Hexanoyl-[acp] + Malonyl-[acyl-carrier protein] <=> 3-Oxooctanoyl-[acp] + CO2 + Acyl-carrier protein (R04957, EC 2.3.1.179, 2.3.1.85). Catalysed by fatty acid synthase, animal type: FASN; 3-oxoacyl-[acyl-carrier-protein] synthase II: OXSM.
Step 10: 3-Oxooctanoyl-[acp] => (3R)-3-Hydroxyoctanoyl-[acyl-carrier protein]. (3R)-3-Hydroxyoctanoyl-[acyl-carrier protein] + NADP+ <=> 3-Oxooctanoyl-[acp] + NADPH + H+ (R04536, EC 2.3.1.85, 1.1.1.-). Catalysed by fatty acid synthase, animal type: FASN; carbonyl reductase 4 / 3-oxoacyl-[acyl-carrier protein] reductase beta subunit: CBR4.
Step 11: (3R)-3-Hydroxyoctanoyl-[acyl-carrier protein] => trans-Oct-2-enoyl-[acp]. (3R)-3-Hydroxyoctanoyl-[acyl-carrier protein] <=> trans-Oct-2-enoyl-[acp] + H2O (R04537, EC 2.3.1.85, 4.2.1.-). Catalysed by fatty acid synthase, animal type: FASN; 3-hydroxyacyl-thioester dehydratase, animal type: HTD2.
Step 12: trans-Oct-2-enoyl-[acp] => Octanoyl-[acp]. Octanoyl-[acp] + NADP+ <=> trans-Oct-2-enoyl-[acp] + NADPH + H+ (R04959, EC 2.3.1.85, 1.3.1.-). Catalysed by fatty acid synthase, animal type: FASN; mitochondrial enoyl-[acyl-carrier protein] reductase / trans-2-enoyl-CoA reductase: MECR.
Step 13: Octanoyl-[acp] + Malonyl-[acyl-carrier protein] => 3-Oxodecanoyl-[acp]. Octanoyl-[acp] + Malonyl-[acyl-carrier protein] <=> 3-Oxodecanoyl-[acp] + CO2 + Acyl-carrier protein (R04960, EC 2.3.1.179, 2.3.1.85). Catalysed by fatty acid synthase, animal type: FASN; 3-oxoacyl-[acyl-carrier-protein] synthase II: OXSM.
Step 14: 3-Oxodecanoyl-[acp] => (3R)-3-Hydroxydecanoyl-[acyl-carrier protein]. (3R)-3-Hydroxydecanoyl-[acyl-carrier protein] + NADP+ <=> 3-Oxodecanoyl-[acp] + NADPH (R04534, EC 2.3.1.85, 1.1.1.-). Catalysed by fatty acid synthase, animal type: FASN; carbonyl reductase 4 / 3-oxoacyl-[acyl-carrier protein] reductase beta subunit: CBR4.
Step 15: (3R)-3-Hydroxydecanoyl-[acyl-carrier protein] => trans-Dec-2-enoyl-[acp]. (3R)-3-Hydroxydecanoyl-[acyl-carrier protein] <=> trans-Dec-2-enoyl-[acp] + H2O (R04535, EC 2.3.1.85, 4.2.1.-). Catalysed by fatty acid synthase, animal type: FASN; 3-hydroxyacyl-thioester dehydratase, animal type: HTD2.
Step 16: trans-Dec-2-enoyl-[acp] => Decanoyl-[acp]. Decanoyl-[acp] + NADP+ <=> trans-Dec-2-enoyl-[acp] + NADPH + H+ (R04962, EC 2.3.1.85, 1.3.1.-). Catalysed by fatty acid synthase, animal type: FASN; mitochondrial enoyl-[acyl-carrier protein] reductase / trans-2-enoyl-CoA reductase: MECR.
Step 17: Decanoyl-[acp] + Malonyl-[acyl-carrier protein] => 3-Oxododecanoyl-[acp]. Decanoyl-[acp] + Malonyl-[acyl-carrier protein] <=> 3-Oxododecanoyl-[acp] + CO2 + Acyl-carrier protein (R04963, EC 2.3.1.179, 2.3.1.85). Catalysed by fatty acid synthase, animal type: FASN; 3-oxoacyl-[acyl-carrier-protein] synthase II: OXSM.
Step 18: 3-Oxododecanoyl-[acp] => (3R)-3-Hydroxydodecanoyl-[acyl-carrier protein]. (3R)-3-Hydroxydodecanoyl-[acyl-carrier protein] + NADP+ <=> 3-Oxododecanoyl-[acp] + NADPH + H+ (R04964, EC 2.3.1.85, 1.1.1.-). Catalysed by fatty acid synthase, animal type: FASN; carbonyl reductase 4 / 3-oxoacyl-[acyl-carrier protein] reductase beta subunit: CBR4.
Step 19: (3R)-3-Hydroxydodecanoyl-[acyl-carrier protein] => trans-Dodec-2-enoyl-[acp]. (3R)-3-Hydroxydodecanoyl-[acyl-carrier protein] <=> trans-Dodec-2-enoyl-[acp] + H2O (R04965, EC 2.3.1.85, 4.2.1.-). Catalysed by fatty acid synthase, animal type: FASN; 3-hydroxyacyl-thioester dehydratase, animal type: HTD2.
Step 20: trans-Dodec-2-enoyl-[acp] => Dodecanoyl-[acyl-carrier protein]. Dodecanoyl-[acyl-carrier protein] + NADP+ <=> trans-Dodec-2-enoyl-[acp] + NADPH + H+ (R04725, EC 2.3.1.85, 1.3.1.-). Catalysed by fatty acid synthase, animal type: FASN; mitochondrial enoyl-[acyl-carrier protein] reductase / trans-2-enoyl-CoA reductase: MECR.
Step 21: Dodecanoyl-[acyl-carrier protein] + Malonyl-[acyl-carrier protein] => 3-Oxotetradecanoyl-[acp]. Dodecanoyl-[acyl-carrier protein] + Malonyl-[acyl-carrier protein] <=> 3-Oxotetradecanoyl-[acp] + CO2 + Acyl-carrier protein (R04726, EC 2.3.1.179, 2.3.1.85). Catalysed by fatty acid synthase, animal type: FASN; 3-oxoacyl-[acyl-carrier-protein] synthase II: OXSM.
Step 22: 3-Oxotetradecanoyl-[acp] => (3R)-3-Hydroxytetradecanoyl-[acyl-carrier protein]. (3R)-3-Hydroxytetradecanoyl-[acyl-carrier protein] + NADP+ <=> 3-Oxotetradecanoyl-[acp] + NADPH + H+ (R04566, EC 2.3.1.85, 1.1.1.-). Catalysed by fatty acid synthase, animal type: FASN; carbonyl reductase 4 / 3-oxoacyl-[acyl-carrier protein] reductase beta subunit: CBR4.
Step 23: (3R)-3-Hydroxytetradecanoyl-[acyl-carrier protein] => trans-Tetradec-2-enoyl-[acp]. (3R)-3-Hydroxytetradecanoyl-[acyl-carrier protein] <=> trans-Tetradec-2-enoyl-[acp] + H2O (R04568, EC 2.3.1.85, 4.2.1.-). Catalysed by fatty acid synthase, animal type: FASN; 3-hydroxyacyl-thioester dehydratase, animal type: HTD2.
Step 24: trans-Tetradec-2-enoyl-[acp] => Tetradecanoyl-[acp]. Tetradecanoyl-[acp] + NADP+ <=> trans-Tetradec-2-enoyl-[acp] + NADPH + H+ (R04967, EC 2.3.1.85, 1.3.1.-). Catalysed by fatty acid synthase, animal type: FASN; mitochondrial enoyl-[acyl-carrier protein] reductase / trans-2-enoyl-CoA reductase: MECR.
Step 25: Tetradecanoyl-[acp] + Malonyl-[acyl-carrier protein] => 3-Oxohexadecanoyl-[acp]. Tetradecanoyl-[acp] + Malonyl-[acyl-carrier protein] <=> 3-Oxohexadecanoyl-[acp] + CO2 + Acyl-carrier protein (R04968, EC 2.3.1.179, 2.3.1.85). Catalysed by fatty acid synthase, animal type: FASN; 3-oxoacyl-[acyl-carrier-protein] synthase II: OXSM.
Step 26: 3-Oxohexadecanoyl-[acp] => (3R)-3-Hydroxypalmitoyl-[acyl-carrier protein]. (3R)-3-Hydroxypalmitoyl-[acyl-carrier protein] + NADP+ <=> 3-Oxohexadecanoyl-[acp] + NADPH + H+ (R04543, EC 2.3.1.85, 1.1.1.-). Catalysed by fatty acid synthase, animal type: FASN; carbonyl reductase 4 / 3-oxoacyl-[acyl-carrier protein] reductase beta subunit: CBR4.
Step 27: (3R)-3-Hydroxypalmitoyl-[acyl-carrier protein] => trans-Hexadec-2-enoyl-[acp]. (3R)-3-Hydroxypalmitoyl-[acyl-carrier protein] <=> trans-Hexadec-2-enoyl-[acp] + H2O (R04544, EC 2.3.1.85, 4.2.1.-). Catalysed by fatty acid synthase, animal type: FASN; 3-hydroxyacyl-thioester dehydratase, animal type: HTD2.
Step 28: trans-Hexadec-2-enoyl-[acp] => Hexadecanoyl-[acp]. Hexadecanoyl-[acp] + NADP+ <=> trans-Hexadec-2-enoyl-[acp] + NADPH + H+ (R04970, EC 2.3.1.85, 1.3.1.-). Catalysed by fatty acid synthase, animal type: FASN; mitochondrial enoyl-[acyl-carrier protein] reductase / trans-2-enoyl-CoA reductase: MECR.

## beta-Oxidation (module M00087, complete in this genome)
Step 1: Palmitoyl-CoA => trans-Hexadec-2-enoyl-CoA. Palmitoyl-CoA + FAD <=> trans-Hexadec-2-enoyl-CoA + FADH2 (R01279, EC 1.3.3.6, 1.3.8.7, 1.3.8.8). Catalysed by acyl-CoA oxidase: ACOX3 (107313952), ACOX1 (107322018); acyl-CoA dehydrogenase: ACADM (107307389); long-chain-acyl-CoA dehydrogenase: ACADL (107316458).
Step 2: trans-Hexadec-2-enoyl-CoA <=> (S)-3-Hydroxyhexadecanoyl-CoA. (S)-3-Hydroxyhexadecanoyl-CoA <=> trans-Hexadec-2-enoyl-CoA + H2O (R04738, EC 4.2.1.17). Catalysed by enoyl-CoA hydratase: ECHS1 (107315631); enoyl-CoA hydratase / 3-hydroxyacyl-CoA dehydrogenase / 3,2-trans-enoyl-CoA isomerase: EHHADH (107317934); enoyl-CoA hydratase / long-chain 3-hydroxyacyl-CoA dehydrogenase: HADHA (107312378).
Step 3: (S)-3-Hydroxyhexadecanoyl-CoA <=> 3-Oxopalmitoyl-CoA. (S)-3-Hydroxyhexadecanoyl-CoA + NAD+ <=> 3-Oxopalmitoyl-CoA + NADH + H+ (R04737, EC 1.1.1.211, 1.1.1.35). Catalysed by 3-hydroxyacyl-CoA dehydrogenase: HADH (107313259); enoyl-CoA hydratase / 3-hydroxyacyl-CoA dehydrogenase / 3,2-trans-enoyl-CoA isomerase: EHHADH; enoyl-CoA hydratase / long-chain 3-hydroxyacyl-CoA dehydrogenase: HADHA.
Step 4: 3-Oxopalmitoyl-CoA <=> Tetradecanoyl-CoA + Acetyl-CoA. Tetradecanoyl-CoA + Acetyl-CoA <=> CoA + 3-Oxopalmitoyl-CoA (R03991, EC 2.3.1.16). Catalysed by acetyl-CoA acyltransferase 2: ACAA2 (107305710); acetyl-CoA acyltransferase: HADHB (107312380); acetyl-CoA acyltransferase 1: ACAA1 (107308790).
Step 5: Tetradecanoyl-CoA => trans-Tetradec-2-enoyl-CoA. Tetradecanoyl-CoA + FAD <=> trans-Tetradec-2-enoyl-CoA + FADH2 (R03990, EC 1.3.3.6, 1.3.8.7, 1.3.8.8). Catalysed by acyl-CoA oxidase: ACOX3, ACOX1; acyl-CoA dehydrogenase: ACADM; long-chain-acyl-CoA dehydrogenase: ACADL.
Step 6: trans-Tetradec-2-enoyl-CoA <=> (S)-3-Hydroxytetradecanoyl-CoA. (S)-3-Hydroxytetradecanoyl-CoA <=> trans-Tetradec-2-enoyl-CoA + H2O (R04740, EC 4.2.1.17). Catalysed by enoyl-CoA hydratase: ECHS1; enoyl-CoA hydratase / 3-hydroxyacyl-CoA dehydrogenase / 3,2-trans-enoyl-CoA isomerase: EHHADH; enoyl-CoA hydratase / long-chain 3-hydroxyacyl-CoA dehydrogenase: HADHA.
Step 7: (S)-3-Hydroxytetradecanoyl-CoA <=> 3-Oxotetradecanoyl-CoA. (S)-3-Hydroxytetradecanoyl-CoA + NAD+ <=> 3-Oxotetradecanoyl-CoA + NADH (R04739, EC 1.1.1.211, 1.1.1.35). Catalysed by 3-hydroxyacyl-CoA dehydrogenase: HADH; enoyl-CoA hydratase / 3-hydroxyacyl-CoA dehydrogenase / 3,2-trans-enoyl-CoA isomerase: EHHADH; enoyl-CoA hydratase / long-chain 3-hydroxyacyl-CoA dehydrogenase: HADHA.
Step 8: 3-Oxotetradecanoyl-CoA <=> Lauroyl-CoA + Acetyl-CoA. Lauroyl-CoA + Acetyl-CoA <=> CoA + 3-Oxotetradecanoyl-CoA (R03858, EC 2.3.1.16). Catalysed by acetyl-CoA acyltransferase 2: ACAA2; acetyl-CoA acyltransferase: HADHB; acetyl-CoA acyltransferase 1: ACAA1.
Step 9: Lauroyl-CoA => 2-trans-Dodecenoyl-CoA. Lauroyl-CoA + FAD <=> 2-trans-Dodecenoyl-CoA + FADH2 (R03857, EC 1.3.3.6, 1.3.8.7, 1.3.8.8). Catalysed by acyl-CoA oxidase: ACOX3, ACOX1; acyl-CoA dehydrogenase: ACADM; long-chain-acyl-CoA dehydrogenase: ACADL.
Step 10: 2-trans-Dodecenoyl-CoA <=> (S)-3-Hydroxydodecanoyl-CoA. (S)-3-Hydroxydodecanoyl-CoA <=> 2-trans-Dodecenoyl-CoA + H2O (R04170, EC 4.2.1.17). Catalysed by enoyl-CoA hydratase: ECHS1; enoyl-CoA hydratase / 3-hydroxyacyl-CoA dehydrogenase / 3,2-trans-enoyl-CoA isomerase: EHHADH; enoyl-CoA hydratase / long-chain 3-hydroxyacyl-CoA dehydrogenase: HADHA.
Step 11: (S)-3-Hydroxydodecanoyl-CoA <=> 3-Oxododecanoyl-CoA. (S)-3-Hydroxydodecanoyl-CoA + NAD+ <=> 3-Oxododecanoyl-CoA + NADH + H+ (R04741, EC 1.1.1.211, 1.1.1.35). Catalysed by 3-hydroxyacyl-CoA dehydrogenase: HADH; enoyl-CoA hydratase / 3-hydroxyacyl-CoA dehydrogenase / 3,2-trans-enoyl-CoA isomerase: EHHADH; enoyl-CoA hydratase / long-chain 3-hydroxyacyl-CoA dehydrogenase: HADHA.
Step 12: 3-Oxododecanoyl-CoA <=> Decanoyl-CoA + Acetyl-CoA. Decanoyl-CoA + Acetyl-CoA <=> CoA + 3-Oxododecanoyl-CoA (R04742, EC 2.3.1.16). Catalysed by acetyl-CoA acyltransferase 2: ACAA2; acetyl-CoA acyltransferase: HADHB; acetyl-CoA acyltransferase 1: ACAA1.
Step 13: Decanoyl-CoA => trans-Dec-2-enoyl-CoA. Decanoyl-CoA + FAD <=> trans-Dec-2-enoyl-CoA + FADH2 (R04754, EC 1.3.3.6, 1.3.8.7, 1.3.8.8). Catalysed by acyl-CoA oxidase: ACOX3, ACOX1; acyl-CoA dehydrogenase: ACADM; long-chain-acyl-CoA dehydrogenase: ACADL.
Step 14: trans-Dec-2-enoyl-CoA <=> (S)-Hydroxydecanoyl-CoA. (S)-Hydroxydecanoyl-CoA <=> trans-Dec-2-enoyl-CoA + H2O (R04744, EC 4.2.1.17). Catalysed by enoyl-CoA hydratase: ECHS1; enoyl-CoA hydratase / 3-hydroxyacyl-CoA dehydrogenase / 3,2-trans-enoyl-CoA isomerase: EHHADH; enoyl-CoA hydratase / long-chain 3-hydroxyacyl-CoA dehydrogenase: HADHA.
Step 15: (S)-Hydroxydecanoyl-CoA <=> 3-Oxodecanoyl-CoA. (S)-Hydroxydecanoyl-CoA + NAD+ <=> 3-Oxodecanoyl-CoA + NADH + H+ (R04743, EC 1.1.1.211, 1.1.1.35). Catalysed by 3-hydroxyacyl-CoA dehydrogenase: HADH; enoyl-CoA hydratase / 3-hydroxyacyl-CoA dehydrogenase / 3,2-trans-enoyl-CoA isomerase: EHHADH; enoyl-CoA hydratase / long-chain 3-hydroxyacyl-CoA dehydrogenase: HADHA.
Step 16: 3-Oxodecanoyl-CoA <=> Octanoyl-CoA + Acetyl-CoA. Octanoyl-CoA + Acetyl-CoA <=> CoA + 3-Oxodecanoyl-CoA (R03778, EC 2.3.1.16). Catalysed by acetyl-CoA acyltransferase 2: ACAA2; acetyl-CoA acyltransferase: HADHB; acetyl-CoA acyltransferase 1: ACAA1.
Step 17: Octanoyl-CoA => trans-Oct-2-enoyl-CoA. Octanoyl-CoA + FAD <=> trans-Oct-2-enoyl-CoA + FADH2 (R03777, EC 1.3.3.6, 1.3.8.7, 1.3.8.8). Catalysed by acyl-CoA oxidase: ACOX3, ACOX1; acyl-CoA dehydrogenase: ACADM; long-chain-acyl-CoA dehydrogenase: ACADL.
Step 18: trans-Oct-2-enoyl-CoA <=> (S)-3-Hydroxyoctanoyl-CoA. (S)-3-Hydroxyoctanoyl-CoA <=> trans-Oct-2-enoyl-CoA + H2O (R04746, EC 4.2.1.17). Catalysed by enoyl-CoA hydratase: ECHS1; enoyl-CoA hydratase / 3-hydroxyacyl-CoA dehydrogenase / 3,2-trans-enoyl-CoA isomerase: EHHADH; enoyl-CoA hydratase / long-chain 3-hydroxyacyl-CoA dehydrogenase: HADHA.
Step 19: (S)-3-Hydroxyoctanoyl-CoA <=> 3-Oxooctanoyl-CoA. (S)-3-Hydroxyoctanoyl-CoA + NAD+ <=> 3-Oxooctanoyl-CoA + NADH + H+ (R04745, EC 1.1.1.211, 1.1.1.35). Catalysed by 3-hydroxyacyl-CoA dehydrogenase: HADH; enoyl-CoA hydratase / 3-hydroxyacyl-CoA dehydrogenase / 3,2-trans-enoyl-CoA isomerase: EHHADH; enoyl-CoA hydratase / long-chain 3-hydroxyacyl-CoA dehydrogenase: HADHA.
Step 20: 3-Oxooctanoyl-CoA <=> Hexanoyl-CoA + Acetyl-CoA. Hexanoyl-CoA + Acetyl-CoA <=> CoA + 3-Oxooctanoyl-CoA (R04747, EC 2.3.1.16). Catalysed by acetyl-CoA acyltransferase 2: ACAA2; acetyl-CoA acyltransferase: HADHB; acetyl-CoA acyltransferase 1: ACAA1.
Step 21: Hexanoyl-CoA => trans-Hex-2-enoyl-CoA. Hexanoyl-CoA + FAD <=> trans-Hex-2-enoyl-CoA + FADH2 (R04751, EC 1.3.3.6, 1.3.8.1, 1.3.8.5, 1.3.8.7, 1.3.8.8). Catalysed by acyl-CoA oxidase: ACOX3, ACOX1; butyryl-CoA dehydrogenase: ACADS (107321246); acyl-CoA dehydrogenase: ACADM; long-chain-acyl-CoA dehydrogenase: ACADL; short-chain 2-methylacyl-CoA dehydrogenase: ACADSB (107316256).
Step 22: trans-Hex-2-enoyl-CoA <=> (S)-Hydroxyhexanoyl-CoA. (S)-Hydroxyhexanoyl-CoA <=> trans-Hex-2-enoyl-CoA + H2O (R04749, EC 4.2.1.17). Catalysed by enoyl-CoA hydratase: ECHS1; enoyl-CoA hydratase / 3-hydroxyacyl-CoA dehydrogenase / 3,2-trans-enoyl-CoA isomerase: EHHADH; enoyl-CoA hydratase / long-chain 3-hydroxyacyl-CoA dehydrogenase: HADHA.
Step 23: (S)-Hydroxyhexanoyl-CoA <=> 3-Oxohexanoyl-CoA. (S)-Hydroxyhexanoyl-CoA + NAD+ <=> 3-Oxohexanoyl-CoA + NADH + H+ (R04748, EC 1.1.1.211, 1.1.1.35). Catalysed by 3-hydroxyacyl-CoA dehydrogenase: HADH; enoyl-CoA hydratase / 3-hydroxyacyl-CoA dehydrogenase / 3,2-trans-enoyl-CoA isomerase: EHHADH; enoyl-CoA hydratase / long-chain 3-hydroxyacyl-CoA dehydrogenase: HADHA.
